EMBL GEMs Peptoniphilus obesi ph1: Methionine Metabolism
Organism: Peptoniphilus obesi ph1
14 reactions and 8 genes.
The model file names no subsystems; reactions are grouped by the subsystem or pathway that their identifiers have in BiGG, VMH, KEGG or MetaCyc, so a group may be only a fragment of its pathway.

1. Homoserine O trans acetylase, EC 2.3.1.31
   Acetyl-CoA + L-Homoserine <-> Coenzyme A + O Acetyl L homoserine  (cytosol)
   Genes: WP_019132035.1 or WP_036738157.1

2. O acetylhomoserine  thiol  lyase, EC 2.5.1.49
   Hydrogen sulfide + O Acetyl L homoserine -> Acetate + H+ + L-Homocysteine  (cytosol)
   Genes: WP_036738157.1

3. Adenosylhomocysteinase, EC 3.3.1.1
   S-Adenosyl-L-homocysteine + H2O <-> Adenosine + L-Homocysteine  (cytosol)

4. Methionine synthase, EC 2.1.1.13
   5-Methyltetrahydrofolate + L-Homocysteine -> H+ + L-Methionine + 5,6,7,8-Tetrahydrofolate  (cytosol)
   Genes: WP_019132189.1

5. Methionine adenosyltransferase, EC 2.5.1.6
   ATP + H2O + L-Methionine -> S-Adenosyl-L-methionine + Phosphate + Diphosphate  (cytosol)
   Genes: WP_019131829.1 or WP_019131963.1

6. Cytosine 5 methyltransferase, EC 2.1.1.37
   S-Adenosyl-L-methionine + Cytosine <-> S-Adenosyl-L-homocysteine + H+ + 5-Methylcytosine  (cytosol)
   Genes: WP_019132808.1

7. Methionine oxidation (spontaneous)
   Hydrogen peroxide + L-Methionine -> H2O + L-Methionine Sulfoxide  (cytosol)
   Genes: none (spontaneous)

8. L-methionine-S-oxide reductase, EC 1.8.4.14
   L-Methionine Sulfoxide + Reduced thioredoxin -> H2O + L-Methionine + Oxidized thioredoxin  (cytosol)
   Genes: WP_019132461.1

9. Methionine oxidation 2 (spontaneous)
   Hydrogen peroxide + L-Methionine -> H2O + L-methionine-R-sulfoxide  (cytosol)
   Genes: none (spontaneous)

10. L-methionine-R-sulfoxide reductase, EC 1.8.4.14
   L-methionine-R-sulfoxide + Reduced thioredoxin -> H2O + L-Methionine + Oxidized thioredoxin  (cytosol)
   Genes: WP_019132461.1

11. Homoserine O-succinyltransferase, EC 2.3.1.46
   L-Homoserine + Succinyl-CoA -> Coenzyme A + O-Succinyl-L-homoserine  (cytosol)
   Genes: WP_019132035.1

12. O-succinylhomoserine lyase (L-cysteine), EC 2.5.1.48
   L-Cysteine + O-Succinyl-L-homoserine -> L-Cystathionine + H+ + Succinate  (cytosol)
   Genes: WP_036738157.1

13. Cystathionine b-lyase, EC 4.4.1.8
   L-Cystathionine + H2O -> L-Homocysteine + Ammonium + Pyruvate  (cytosol)
   Genes: WP_019132144.1

14. O-succinylhomoserine lyase (H2S), EC 2.5.1.48
   Hydrogen sulfide + O-Succinyl-L-homoserine -> H+ + L-Homocysteine + Succinate  (cytosol)
   Genes: WP_036738157.1

Genes: WP_036738157.1, WP_019132144.1, WP_019132808.1, WP_019132035.1, WP_019131829.1, WP_019131963.1, WP_019132189.1, WP_019132461.1